Glycerophospholipid metabolism in Lactobacillus sp. UMNPBX10
Subsystem of Lactobacillus sp. UMNPBX10 (Tjmoutinho/Lactobacillus), a genome-scale metabolic model of Lactobacillus sp. UMNPBX10. It holds 9 reactions and 6 genes.
The model file names no subsystems; reactions are grouped by the subsystem or pathway that their identifiers have in BiGG, VMH, KEGG or MetaCyc, so a group may be only a fragment of its pathway.

reaction | equation | compartment | EC | gene rule | PMID
rxn00758_c: sn-Glycero-3-phosphocholine glycerophosphohydrolase | H2O + Glycerophosphocholine → H+ + Glycerol-3-phosphate + Choline | cytosol | 3.1.4.2, 3.1.4.46 | 2042037_._3_._peg_._552 | -
rxn00612_c: sn-Glycerol-3-phosphate:NADP+ 2-oxidoreductase | NADP + Glycerol-3-phosphate ⇌ NADPH + H+ + Glycerone-phosphate | cytosol | 1.1.1.94 | 2042037_._3_._peg_._267 or 2042037_._3_._peg_._267 | -
rxn00611_c: sn-Glycerol-3-phosphate:NAD+ 2-oxidoreductase | NAD + Glycerol-3-phosphate ⇌ NADH + H+ + Glycerone-phosphate | cytosol | 1.1.1.8, 1.1.1.94 | 2042037_._3_._peg_._267 or 2042037_._3_._peg_._267 | -
rxn05919_c: Acyl-CoA:glycerone-phosphate O-acyltransferase | Glycerone-phosphate + Acyl-CoA ⇌ CoA + Acylglycerone phosphate | cytosol | 2.3.1.42 | 2042037_._3_._peg_._336 | -
rxn01073_c: sn-Glycero-3-phosphoethanolamine glycerophosphohydrolase | H2O + Glycerophosphoethanolamine ⇌ H+ + Glycerol-3-phosphate + Aminoethanol | cytosol | 3.1.4.2, 3.1.4.46 | 2042037_._3_._peg_._552 | -
rxn00621_c: CTP:sn-glycerol-3-phosphate cytidylyltransferase | CTP + Glycerol-3-phosphate → PPi + CDPglycerol | cytosol | 2.7.7.39 | - | -
rxn00539_c: ethanolamine ammonia-lyase (acetaldehyde-forming) | Aminoethanol ⇌ NH3 + Acetaldehyde | cytosol | 4.3.1.7 | 2042037_._3_._peg_._1843 | -
rxn00751_c: ATP:choline phosphotransferase | ATP + Choline ⇌ ADP + H+ + Phosphocholine | cytosol | 2.7.1.32 | 2042037_._3_._peg_._1362 | -
rxn01479_c: CTP:ethanolamine-phosphate cytidylyltransferase | CTP + Phosphoethanolamine ⇌ PPi + CDPethanolamine | cytosol | 2.7.7.14 | 2042037_._3_._peg_._477 | -

Genes: 2042037_._3_._peg_._1843, 2042037_._3_._peg_._267, 2042037_._3_._peg_._552, 2042037_._3_._peg_._477, 2042037_._3_._peg_._1362, 2042037_._3_._peg_._336